Lactobacillus plantarum strain Nizo2535 (Tjmoutinho/Lactobacillus): Amino sugar and nucleotide sugar metabolism
Organism: Lactiplantibacillus plantarum
15 reactions and 20 genes.
The model file names no subsystems; reactions are grouped by the subsystem or pathway that their identifiers have in BiGG, VMH, KEGG or MetaCyc, so a group may be only a fragment of its pathway.

1. ATP:L-arabinose 1-phosphotransferase (rxn01287_c), EC 2.7.1.46
   ATP + L-Arabinose <=> ADP + H+ + beta-L-Arabinose 1-phosphate  (cytosol)
   Genes: 1590_._207_._peg_._2625

2. CDP-3,6-dideoxy-D-glucose 2-epimerase (rxn02975_c), EC 5.1.3.10
   CDPparatose <=> CDPtyvelose  (cytosol)
   Genes: 1590_._207_._peg_._3091

3. N-Acetyl-D-glucosamine-6-phosphate amidohydrolase (rxn01484_c), EC 3.5.1.25
   H2O + N-Acetyl-D-glucosamine 6-phosphate <=> Acetate + D-Glucosamine phosphate  (cytosol)
   Genes: 1590_._207_._peg_._1851

4. D-glucosamine-6-phosphate aminohydrolase (ketol isomerizing) (rxn00552_c), EC 3.5.99.6
   H2O + D-Glucosamine phosphate => NH3 + D-fructose-6-phosphate  (cytosol)
   Genes: 1590_._207_._peg_._267

5. D-Glucosamine 1-phosphate 1,6-phosphomutase (rxn01485_c), EC 5.4.2.10
   D-Glucosamine1-phosphate <=> D-Glucosamine phosphate  (cytosol)
   Genes: 1590_._207_._peg_._917

6. N-Acetyl-D-glucosamine 6-phosphate 2-epimerase (rxn01506_c), EC 5.1.3.9
   N-Acetyl-D-glucosamine 6-phosphate <=> N-Acetylmannosamine 6-phosphate  (cytosol)
   Genes: 1590_._207_._peg_._2602

7. ATP:N-acyl-D-mannosamine 6-phosphotransferase (rxn01951_c), EC 2.7.1.60
   ATP + N-Acetyl-D-mannosamine <=> ADP + H+ + N-Acetylmannosamine 6-phosphate  (cytosol)
   Genes: 1590_._207_._peg_._766

8. UDP-N-acetylmuramate:NADP+ oxidoreductase (rxn02285_c), EC 1.1.1.158, 1.3.1.98
   NADP + UDP-MurNAc <=> NADPH + H+ + UDP-N-acetylglucosamine enolpyruvate  (cytosol)
   Genes: 1590_._207_._peg_._911

9. Phosphoenolpyruvate:UDP-N-acetyl-D-glucosamine 1-carboxyvinyl-transferase (rxn00461_c), EC 2.5.1.7
   UDP-N-acetylglucosamine + Phosphoenolpyruvate <=> Phosphate + UDP-N-acetylglucosamine enolpyruvate  (cytosol)
   Genes: 1590_._207_._peg_._1589 or 1590_._207_._peg_._38

10. Acetyl-CoA:D-glucosamine-1-phosphate N-acetyltransferase (rxn03638_c), EC 2.3.1.157
   Acetyl-CoA + D-Glucosamine1-phosphate => CoA + H+ + N-Acetyl-D-glucosamine1-phosphate  (cytosol)
   Genes: 1590_._207_._peg_._57 and 1590_._207_._peg_._57

11. UTP:N-acetyl-alpha-D-glucosamine-1-phosphate uridylyltransferase (rxn00293_c), EC 2.7.7.23
   UTP + N-Acetyl-D-glucosamine1-phosphate <=> PPi + UDP-N-acetylglucosamine  (cytosol)
   Genes: (1590_._207_._peg_._57 and 1590_._207_._peg_._57) or 1590_._207_._peg_._472

12. UDP-N-acetyl-D-glucosamine 2-epimerase (rxn00292_c), EC 3.2.1.183, 5.1.3.14
   H2O + UDP-N-acetylglucosamine => UDP + N-Acetyl-D-mannosamine  (cytosol)
   Genes: 1590_._207_._peg_._3091

13. UDP-N-acetyl-D-glucosamine 4-epimerase (rxn00295_c), EC 5.1.3.2, 5.1.3.7
   UDP-N-acetylglucosamine <=> UDP-N-acetyl-D-galactosamine  (cytosol)
   Genes: 1590_._207_._peg_._1026 or 1590_._207_._peg_._1027 or 1590_._207_._peg_._2385 or 1590_._207_._peg_._2538 or 1590_._207_._peg_._2735 or 1590_._207_._peg_._3112 or 1590_._207_._peg_._3256

14. UDP-N-acetyl-D-glucosamine 2-epimerase (rxn00297_c), EC 5.1.3.14
   UDP-N-acetylglucosamine <=> UDP-N-acetyl-D-mannosamine  (cytosol)
   Genes: 1590_._207_._peg_._3091

15. ATP:D-galacturonate 1-phosphotransferase (rxn01455_c), EC 2.7.1.44
   ATP + D-Galacturonate <=> ADP + H+ + D-Galacturonate 1-phosphate  (cytosol)
   Genes: 1590_._207_._peg_._2280

Genes: 1590_._207_._peg_._2625, 1590_._207_._peg_._3091, 1590_._207_._peg_._1026, 1590_._207_._peg_._1027, 1590_._207_._peg_._2385, 1590_._207_._peg_._2538, 1590_._207_._peg_._2735, 1590_._207_._peg_._3112, 1590_._207_._peg_._3256, 1590_._207_._peg_._1851, 1590_._207_._peg_._766, 1590_._207_._peg_._267, 1590_._207_._peg_._2602, 1590_._207_._peg_._911, 1590_._207_._peg_._1589, 1590_._207_._peg_._38, 1590_._207_._peg_._57, 1590_._207_._peg_._2280, 1590_._207_._peg_._917, 1590_._207_._peg_._472